AGORA2 Butyricimonas sp Marseille P2440: Cholesterol metabolism
Organism: Butyricimonas sp Marseille P2440
4 reactions and 2 genes.

1. Dimethylallyltranstransferase, EC 2.5.1.1
   Dimethylallyl diphosphate + Isopentenyl diphosphate => Geranyl diphosphate + Diphosphate  (cytosol)

2. Geranyltranstransferase, EC 2.5.1.10
   Geranyl diphosphate + Isopentenyl diphosphate => Farnesyl diphosphate + Diphosphate  (cytosol)

3. Farnesyltranstransferase, EC 2.5.1.29
   Farnesyl diphosphate + Isopentenyl diphosphate => 2-trans,6-trans,10-trans-geranylgeranyl diphosphate(3-) + Diphosphate  (cytosol)
   Genes: BN8899_RS08470

4. Farnesyltranstransferase (Trans, Trans, Cis-Geranylgeranyl Diphosphate-Generating), EC 2.5.1.-
   Farnesyl diphosphate + Isopentenyl diphosphate => Diphosphate + trans,trans,cis-Geranylgeranyl diphosphate  (cytosol)
   Genes: BN8899_RS02340